One subsystem of ML_bin_33_pep (JianfengLiu1/Biohydrogen_GEMs_iMeta), a genome-scale metabolic model of an organism or community that the file does not name: 15 reactions and 9 genes.
The model file names no subsystems; reactions are grouped by the subsystem or pathway that their identifiers have in BiGG, VMH, KEGG or MetaCyc, so a group may be only a fragment of its pathway.

- Acetyl-CoA + L-Homoserine -> O Acetyl L homoserine + CoA in the cytosol. Homoserine O trans acetylase (EC 2.3.1.31), encoded by ML_bin_33_GM001833 or ML_bin_33_GM001834.
- O Acetyl L homoserine + Methanethiol -> Acetate + H+ + L-Methionine in the cytosol. O acetylhomoserine  thiol  lyase (EC 2.5.1.49), encoded by ML_bin_33_GM001834.
- ATP + H2O + L-Methionine -> S-Adenosyl-L-methionine + Phosphate + Diphosphate in the cytosol. Methionine adenosyltransferase (EC 2.5.1.6), encoded by ML_bin_33_GM001845.
- S-Adenosyl-L-methionine + L-Homocysteine -> S-Adenosyl-L-homocysteine + H+ + L-Methionine in the cytosol. Homocysteine S-methyltransferase (EC 2.1.1.10), encoded by ML_bin_33_GM001004.
- S-Adenosyl-L-homocysteine + H2O <-> Adenosine + L-Homocysteine in the cytosol. Adenosylhomocysteinase (EC 3.3.1.1), encoded by ML_bin_33_GM002030.
- 5-Methyltetrahydrofolate + L-Homocysteine -> H+ + L-Methionine + 5,6,7,8-Tetrahydrofolate in the cytosol. Methionine synthase (EC 2.1.1.13), encoded by ML_bin_33_GM001844.
- Hydrogen peroxide + L-Methionine -> H2O + L-Methionine Sulfoxide in the cytosol. Methionine oxidation (spontaneous), spontaneous (no gene).
- L-Methionine Sulfoxide + Reduced thioredoxin -> H2O + L-Methionine + Oxidized thioredoxin in the cytosol. L-methionine-S-oxide reductase (EC 1.8.4.13, 1.8.4.14), encoded by ML_bin_33_GM000768 or ML_bin_33_GM001974.
- Hydrogen peroxide + L-Methionine -> H2O + L-methionine-R-sulfoxide in the cytosol. Methionine oxidation 2 (spontaneous), spontaneous (no gene).
- L-methionine-R-sulfoxide + Reduced thioredoxin -> H2O + L-Methionine + Oxidized thioredoxin in the cytosol. L-methionine-R-sulfoxide reductase (EC 1.8.4.14), encoded by ML_bin_33_GM000768 or ML_bin_33_GM001974.
- L-Homocysteine + 5 Methyltetrahydropteroyltri L glutamate C25H36N8O12 <-> Tetrahydropteroyltri L glutamate C24H34N8O12 + L-Methionine in the cytosol. MS_1, encoded by ML_bin_33_GM001327.
- Hydrogen sulfide + O-Succinyl-L-homoserine <-> H+ + L-Homocysteine + Succinate in the cytosol. O-succinylhomoserine lyase (H2S) (EC 2.5.1.-, 2.5.1.48), encoded by ML_bin_33_GM001834.
- O Acetyl L homoserine + Hydrogen sulfide -> Acetate + H+ + L-Homocysteine in the cytosol. O acetylhomoserine  thiol  lyase (EC 2.5.1.49), encoded by ML_bin_33_GM001834.
- L-Cysteine + O-Succinyl-L-homoserine -> L-Cystathionine + H+ + Succinate in the cytosol. O-succinylhomoserine lyase (L-cysteine) (EC 2.5.1.48), encoded by ML_bin_33_GM001834.
- L-Cystathionine + H2O -> L-Homocysteine + Ammonium + Pyruvate in the cytosol. Cystathionine b-lyase (EC 4.4.1.8), no gene assigned.

Genes: ML_bin_33_GM002030, ML_bin_33_GM001834, ML_bin_33_GM001004, ML_bin_33_GM001833, ML_bin_33_GM001845, ML_bin_33_GM001844, ML_bin_33_GM000768, ML_bin_33_GM001974, ML_bin_33_GM001327

Subsystem: Methionine Metabolism